B_wexlerae (DriesClose/Validation-PaRMMoSaHN): photorespiration III
Organism: an organism or community that the file does not name
6 reactions and 4 genes.

reaction | equation | compartment | EC | gene rule | PMID
Glycolate:NAD+ oxidoreductase | NAD + Glycolate => H+ + Glyoxalate + NADH | cytosol | 1.1.1.29 | KMAKEL_00295 or KMAKEL_06915 | -
D-Glycerate:NAD+ 2-oxidoreductase | NAD + Glycerate <=> H+ + NADH + Hydroxypyruvate | cytosol | 1.1.1.29 | KMAKEL_00295 or KMAKEL_06915 | -
ATP:(R)-glycerate 3-phosphotransferase | ATP + Glycerate => H+ + ADP + 3-Phosphoglycerate | cytosol | 2.7.1.31 | KMAKEL_10725 | -
ATP:(R)-glycerate 2-phosphotransferase | ATP + Glycerate => H+ + ADP + 2-Phospho-D-glycerate | cytosol | 2.7.1.31 | KMAKEL_10725 | -
5,10-Methylenetetrahydrofolate:glycine hydroxymethyltransferase | H2O + Glycine + 5-10-Methylenetetrahydrofolate <=> L-Serine + Tetrahydrofolate | cytosol | 2.1.2.1 | KMAKEL_02910 | -
5,10-methylenetetrahydromethanopterin:glycine hydroxymethyltransferase | L-Serine + H4MPT => H2O + Glycine + 5,10-Methylenetetrahydromethanopterin | cytosol | 2.1.2.1 | KMAKEL_02910 | -

Genes: KMAKEL_00295, KMAKEL_06915, KMAKEL_02910, KMAKEL_10725